Pathway: Biosynthesis of secondary metabolites - Bordetella pertussis B1917 (part 2 of 2)
KEGG pathway bpet01110
Organism: Bordetella pertussis B1917 (Prokaryotes > Bacteria > Betaproteobacteria > Bordetella)
Projected from a reference pathway through KEGG orthologs, so not all of it need apply to this organism.

## Further reactions
- Anthranilate <=> Anthraniloyl-CoA. ATP + Anthranilate + CoA <=> AMP + Diphosphate + Anthraniloyl-CoA (R00982, EC 6.2.1.32). Catalysed by 2-aminobenzoate-CoA ligase: B1917_0313.
- Anthraniloyl-CoA <=> 2-Methylquinolin-4-ol. Anthraniloyl-CoA + 2 Malonyl-CoA <=> 2-Methylquinolin-4-ol + 3 CO2 + 3 CoA (R12049, EC 2.3.1.-). Catalysed by acyl carrier protein: acpP (B1917_2352).
- Indoleglycerol phosphate <=> Indole. Indoleglycerol phosphate <=> Indole + D-Glyceraldehyde 3-phosphate (R02340, EC 4.2.1.20). Catalysed by tryptophan synthase alpha chain: trpA; tryptophan synthase beta chain: trpB.
- L-Methionine <=> S-Adenosyl-L-methionine. Orthophosphate + Diphosphate + S-Adenosyl-L-methionine <=> ATP + L-Methionine + H2O (R00177, EC 2.5.1.6). Catalysed by S-adenosylmethionine synthetase: metK (B1917_0755).
- L-Serine <=> O-Acetyl-L-serine. L-Serine + Acetyl-CoA <=> O-Acetyl-L-serine + CoA (R00586, EC 2.3.1.30). Catalysed by serine O-acetyltransferase: srpH (B1917_1745).
- Prephenate <=> L-Arogenate. Oxaloacetate + L-Arogenate <=> L-Aspartate + Prephenate (R01731, EC 2.6.1.57). Catalysed by aromatic-amino-acid transaminase: tyrB.
- L-Arogenate <=> L-Phenylalanine. L-Arogenate <=> L-Phenylalanine + H2O + CO2 (R00691, EC 4.2.1.51). Catalysed by chorismate mutase / prephenate dehydratase: pheA.
- Cadaverine => N-Hydroxycadaverine. Cadaverine + FADH2 + Oxygen <=> N-Hydroxycadaverine + FAD + H2O (R13598, EC 1.14.13.-). Catalysed by putrescine/cadaverine/1,3-diaminopropane N-hydroxylase: alcA (B1917_1405).
- L-Histidine => Hercynine. L-Histidine + 3 S-Adenosyl-L-methionine + H+ <=> Hercynine + 3 S-Adenosyl-L-homocysteine (R01169, EC 2.1.1.44). Catalysed by L-histidine Nalpha-methyltransferase: B1917_3294.
- trans,trans-Farnesyl diphosphate <=> di-trans,poly-cis-Undecaprenyl diphosphate. trans,trans-Farnesyl diphosphate + 8 Isopentenyl diphosphate <=> di-trans,poly-cis-Undecaprenyl diphosphate + 8 Diphosphate (R06447, EC 2.5.1.31). Catalysed by undecaprenyl diphosphate synthase: uppS (B1917_2435).
- trans,trans-Farnesyl diphosphate <=> all-trans-Octaprenyl diphosphate. trans,trans-Farnesyl diphosphate + 5 Isopentenyl diphosphate <=> all-trans-Octaprenyl diphosphate + 5 Diphosphate (R09248, EC 2.5.1.90). Catalysed by octaprenyl-diphosphate synthase: ispB (B1917_3073).
- S-Farnesyl protein <=> Protein C-terminal S-farnesyl-L-cysteine. S-Farnesyl protein + H2O <=> Protein C-terminal S-farnesyl-L-cysteine + Peptide (R09845, EC 3.4.24.84). Catalysed by STE24 endopeptidase: B1917_1164.
- Acyl-carrier protein + Malonyl-CoA <=> Malonyl-[acyl-carrier protein]. Malonyl-CoA + Acyl-carrier protein <=> CoA + Malonyl-[acyl-carrier protein] (R01626, EC 2.3.1.39). Catalysed by [acyl-carrier-protein] S-malonyltransferase: fabD (B1917_2354).
- Acetyl-CoA <=> Malonyl-CoA. ATP + Acetyl-CoA + HCO3- <=> ADP + Orthophosphate + Malonyl-CoA (R00742, EC 6.4.1.2). Catalysed by acetyl-CoA carboxylase, biotin carboxylase subunit: fabG (B1917_0838), accC (B1917_2935); acetyl-CoA carboxylase carboxyl transferase subunit alpha: accA (B1917_1701); acetyl-CoA carboxylase carboxyl transferase subunit beta: accD (B1917_3371); acetyl-CoA carboxylase biotin carboxyl carrier protein: fabE (B1917_0837), B1917_2941.
- Acetaldehyde <=> Acetate. Acetaldehyde + NAD+ + H2O <=> Acetate + NADH + H+ (R00710, EC 1.2.1.3). Catalysed by aldehyde dehydrogenase (NAD+): B1917_3598.
- Acetate <=> Acetyl-CoA. ATP + Acetate + CoA <=> AMP + Diphosphate + Acetyl-CoA (R00235, EC 6.2.1.1). Catalysed by acetyl-CoA synthetase: B1917_0961, B1917_2288, B1917_2320.
- Propanoyl-CoA + Acetyl-CoA <=> 2-Methylacetoacetyl-CoA. Propanoyl-CoA + Acetyl-CoA <=> CoA + 2-Methylacetoacetyl-CoA (R00927, EC 2.3.1.16). Catalysed by acetyl-CoA acyltransferase: B1917_0452.
- Acetaldehyde <=> Acetate. Acetaldehyde + NADP+ + H2O <=> Acetate + NADPH + H+ (R00711, EC 1.2.1.-). Catalysed by aldehyde dehydrogenase: acoD (B1917_1937).
- Malonyl-CoA <=> Dodecanoyl-[acyl-carrier protein]. Malonyl-CoA + Acetyl-CoA <=> Dodecanoyl-[acyl-carrier protein] (R11671). Catalysed by 3-oxoacyl-[acyl-carrier protein] reductase: B1917_0215, B1917_0824, B1917_0958, B1917_1011, fabG (B1917_1302), B1917_1590, B1917_1593, fabG (B1917_1594), fabG (B1917_2048), fabG (B1917_2353), B1917_2633, B1917_2715, fabG (B1917_2719), B1917_2979, fabG (B1917_3025), fabG (B1917_3051), fabG (B1917_3599); enoyl-[acyl-carrier protein] reductase I: fabI (B1917_0608), fabI (B1917_2845); [acyl-carrier-protein] S-malonyltransferase: fabD.
- 4-Hydroxybenzoyl-CoA <=> 4-Hydroxybenzoate. 4-Hydroxybenzoyl-CoA + H2O <=> 4-Hydroxybenzoate + CoA (R01301, EC 3.1.2.23). Catalysed by 4-hydroxybenzoyl-CoA thioesterase: B1917_0314.
- L-Aspartate <=> Oxaloacetate. L-Aspartate + 2-Oxoglutarate <=> Oxaloacetate + L-Glutamate (R00355, EC 2.6.1.1). Catalysed by aspartate aminotransferase: aspC.
- Pyruvate <=> Phosphoenolpyruvate. ATP + Pyruvate + H2O <=> AMP + Phosphoenolpyruvate + Orthophosphate (R00199, EC 2.7.9.2). Catalysed by pyruvate, water dikinase: ppsA (B1917_2422).
- Pyruvate <=> Phosphoenolpyruvate. ATP + Pyruvate <=> ADP + Phosphoenolpyruvate (R00200, EC 2.7.1.40). Catalysed by pyruvate kinase: pykA (B1917_3115).
- Pyruvate <=> Acetyl-CoA. Pyruvate + CoA + NAD+ <=> Acetyl-CoA + CO2 + NADH + H+ (R00209, EC 1.2.1.104). Catalysed by pyruvate dehydrogenase E1 component: aceE (B1917_2726), aceE (B1917_2854); dihydrolipoyl dehydrogenase: B1917_2106, odhL, lpdA; pyruvate dehydrogenase E2 component (dihydrolipoyllysine-residue acetyltransferase): aceF (B1917_2853).
- 4-Coumarate <=> 4-Hydroxystyrene. 4-Coumarate <=> 4-Hydroxystyrene + CO2 (R02952, EC 4.1.1.102). Catalysed by flavin prenyltransferase: B1917_0467.
- L-Tyrosine <=> 3-(4-Hydroxyphenyl)pyruvate. L-Tyrosine + 2-Oxoglutarate <=> 3-(4-Hydroxyphenyl)pyruvate + L-Glutamate (R00734, EC 2.6.1.1, 2.6.1.57, 2.6.1.9). Catalysed by aspartate aminotransferase: aspC; histidinol-phosphate aminotransferase: his1, hisC; aromatic-amino-acid transaminase: tyrB.
- Dimethylallyl diphosphate <=> tRNA containing 6-isopentenyladenosine. Dimethylallyl diphosphate + tRNA adenine <=> Diphosphate + tRNA containing 6-isopentenyladenosine (R01122, EC 2.5.1.75). Catalysed by tRNA dimethylallyltransferase: miaA (B1917_0247).
- Dimethylallyl diphosphate <=> 1-Hydroxy-2-methyl-2-butenyl 4-diphosphate. Dimethylallyl diphosphate + 2 Oxidized ferredoxin + H2O <=> 1-Hydroxy-2-methyl-2-butenyl 4-diphosphate + 2 Reduced ferredoxin + 2 H+ (R08210, EC 1.17.7.4). Catalysed by 4-hydroxy-3-methylbut-2-en-1-yl diphosphate reductase: ispH.
- 2-Oxoglutarate <=> Succinyl-CoA. 2-Oxoglutarate + CoA + NAD+ <=> Succinyl-CoA + CO2 + NADH + H+ (R08549, EC 1.2.1.105). Catalysed by 2-oxoglutarate dehydrogenase E1 component: sucA (B1917_2723); dihydrolipoyl dehydrogenase: B1917_2106, odhL, lpdA; 2-oxoglutarate dehydrogenase E2 component (dihydrolipoamide succinyltransferase): odhB (B1917_2722).
- L-Glutamate <=> 2-Oxoglutarate. 2 L-Glutamate + NADP+ <=> L-Glutamine + 2-Oxoglutarate + NADPH + H+ (R00114, EC 1.4.1.13). Catalysed by glutamate synthase (NADPH) large chain: gltB (B1917_3765); glutamate synthase (NADPH) small chain: gltD (B1917_3766).
- L-Glutamate <=> L-Glutamyl 5-phosphate. ATP + L-Glutamate <=> ADP + L-Glutamyl 5-phosphate (R00239, EC 2.7.2.11). Catalysed by glutamate 5-kinase: proB (B1917_3078).
- L-Glutamate <=> N-Acetyl-L-glutamate. Acetyl-CoA + L-Glutamate <=> CoA + N-Acetyl-L-glutamate (R00259, EC 2.3.1.1). Catalysed by glutamate N-acetyltransferase / amino-acid N-acetyltransferase: argJ (B1917_3818); amino-acid N-acetyltransferase: argA (B1917_2248); N-acetylglutamate synthase: B1917_0004.
- N-Acetyl-L-glutamate <=> N-Acetyl-L-glutamate 5-phosphate. ATP + N-Acetyl-L-glutamate <=> ADP + N-Acetyl-L-glutamate 5-phosphate (R02649, EC 2.7.2.8). Catalysed by acetylglutamate kinase: argB (B1917_0385).
- Uroporphyrinogen I <=> Coproporphyrinogen I. Uroporphyrinogen I <=> Coproporphyrinogen I + 4 CO2 (R04972, EC 4.1.1.37). Catalysed by uroporphyrinogen decarboxylase: hemE.
- Heme <=> Heme O. Heme + H2O + trans,trans-Farnesyl diphosphate <=> Heme O + Diphosphate (R07411, EC 2.5.1.141). Catalysed by heme o synthase: B1917_3747.
- Heme O <=> Heme A. Heme O + H2O + 2 Acceptor <=> Heme A + 2 Reduced acceptor (R07412, EC 1.17.99.9). Catalysed by heme a synthase: B1917_3748.
- 3-Phospho-D-glycerate <=> 3-Phospho-D-glyceroyl phosphate. ATP + 3-Phospho-D-glycerate <=> ADP + 3-Phospho-D-glyceroyl phosphate (R01512, EC 2.7.2.3). Catalysed by phosphoglycerate kinase: pgk (B1917_2846).
- 3-Phospho-D-glycerate <=> 3-Phosphonooxypyruvate. 3-Phospho-D-glycerate + NAD+ <=> 3-Phosphonooxypyruvate + NADH + H+ (R01513, EC 1.1.1.95). Catalysed by D-3-phosphoglycerate dehydrogenase / 2-oxoglutarate reductase: serA (B1917_0159).
- L-Serine <=> Pyruvate. L-Serine <=> Pyruvate + Ammonia (R00220, EC 4.3.1.17, 4.3.1.19). Catalysed by L-serine dehydratase: sdaA (B1917_2594); threonine dehydratase: ilvA (B1917_0144), tdcB (B1917_2964).
- L-Serine <=> O-Phospho-L-serine. O-Phospho-L-serine + H2O <=> L-Serine + Orthophosphate (R00582, EC 3.1.3.3). Catalysed by phosphoserine phosphatase: serB (B1917_3029).
- O-Phospho-L-serine <=> 3-Phosphonooxypyruvate. O-Phospho-L-serine + 2-Oxoglutarate <=> 3-Phosphonooxypyruvate + L-Glutamate (R04173, EC 2.6.1.52). Catalysed by phosphoserine aminotransferase: serC (B1917_2902).
- L-Cystathionine <=> L-Homocysteine. L-Cystathionine + H2O <=> L-Homocysteine + Ammonia + Pyruvate (R01286, EC 4.4.1.13). Catalysed by cysteine-S-conjugate beta-lyase: metC (B1917_0117), metC (B1917_2981).
- L-Homocysteine <=> L-Methionine. 5-Methyltetrahydrofolate + L-Homocysteine <=> Tetrahydrofolate + L-Methionine (R00946, EC 2.1.1.13). Catalysed by 5-methyltetrahydrofolate--homocysteine methyltransferase: metH (B1917_3607).
- 2-(2'-Methylthio)ethylmalic acid <=> 3-(2'-Methylthio)ethylmalic acid (R08620, EC 4.2.1.170). Catalysed by 3-isopropylmalate/(R)-2-methylmalate dehydratase large subunit: leuC.
- 2-Oxo-5-methylthiopentanoic acid <=> Homomethionine. 2-Oxo-5-methylthiopentanoic acid + L-Amino acid <=> Homomethionine + 2-Oxo acid (R08622, EC 2.6.1.-). Catalysed by branched-chain amino acid aminotransferase: ilvE, B1917_3351.
- L-Homocysteine <=> L-Methionine. 5-Methyltetrahydropteroyltri-L-glutamate + L-Homocysteine <=> Tetrahydropteroyltri-L-glutamate + L-Methionine (R04405, EC 2.1.1.14). Catalysed by 5-methyltetrahydropteroyltriglutamate--homocysteine methyltransferase: metE (B1917_1313).
- D-Glycerate <=> 2-Phospho-D-glycerate. D-Glycerate + ATP <=> 2-Phospho-D-glycerate + ADP (R08572, EC 2.7.1.165). Catalysed by glycerate 2-kinase: garK (B1917_3114).
- 2-Phospho-D-glycerate <=> Phosphoenolpyruvate. 2-Phospho-D-glycerate <=> Phosphoenolpyruvate + H2O (R00658, EC 4.2.1.11). Catalysed by enolase 1/2/3: eno (B1917_2297).
- 2-Phospho-D-glycerate <=> 3-Phospho-D-glycerate (R01518, EC 5.4.2.11). Catalysed by 2,3-bisphosphoglycerate-dependent phosphoglycerate mutase: gpmA (B1917_3449); 2,3-bisphosphoglycerate-dependent phosphoglycerate mutase: gpmB (B1917_2401).
- Ammonia <=> L-Glutamine. L-Glutamine + H2O <=> L-Glutamate + Ammonia (R00256, EC 6.3.5.5). Catalysed by carbamoyl-phosphate synthase large subunit: carB; carbamoyl-phosphate synthase small subunit: carA.
- L-Proline <=> (S)-1-Pyrroline-5-carboxylate. L-Proline + NAD+ <=> (S)-1-Pyrroline-5-carboxylate + NADH + H+ (R01248, EC 1.5.1.2). Catalysed by pyrroline-5-carboxylate reductase: proC (B1917_2572).
- L-Proline <=> (S)-1-Pyrroline-5-carboxylate. L-Proline + NADP+ <=> (S)-1-Pyrroline-5-carboxylate + NADPH + H+ (R01251, EC 1.5.1.2). Catalysed by pyrroline-5-carboxylate reductase: proC.
- L-Proline <=> (S)-1-Pyrroline-5-carboxylate. L-Proline + Quinone <=> (S)-1-Pyrroline-5-carboxylate + Hydroquinone (R01253, EC 1.5.5.2). Catalysed by RHH-type transcriptional regulator, proline utilization regulon repressor / proline dehydrogenase / delta 1-pyrroline-5-carboxylate dehydrogenase: putA (B1917_1103).
- ATP + Glycerol <=> ADP + sn-Glycerol 3-phosphate (R00847, EC 2.7.1.30). Catalysed by glycerol kinase: glpK (B1917_3836).
- Links D-Glyceraldehyde and D-Glycerate. D-Glyceraldehyde + NAD+ + H2O <=> D-Glycerate + NADH + H+ (R01752, EC 1.2.1.3). Catalysed by aldehyde dehydrogenase (NAD+): B1917_3598.
- CDP-diacylglycerol <=> Phosphatidylserine. CDP-diacylglycerol + L-Serine <=> CMP + Phosphatidylserine (R01800, EC 2.7.8.8). Catalysed by CDP-diacylglycerol---serine O-phosphatidyltransferase: pssA (B1917_2958).
- Phosphatidylserine <=> Phosphatidylethanolamine. Phosphatidylserine <=> Phosphatidylethanolamine + CO2 (R02055, EC 4.1.1.65). Catalysed by phosphatidylserine decarboxylase: psd (B1917_2558).
- Phosphatidate <=> CDP-diacylglycerol. CTP + Phosphatidate <=> Diphosphate + CDP-diacylglycerol (R01799, EC 2.7.7.41). Catalysed by phosphatidate cytidylyltransferase: cdsA (B1917_2434).
- Phosphatidate <=> 1-Acyl-sn-glycerol 3-phosphate. Phosphatidate + CoA <=> 1-Acyl-sn-glycerol 3-phosphate + Acyl-CoA (R02241, EC 2.3.1.51). Catalysed by 1-acyl-sn-glycerol-3-phosphate acyltransferase: B1917_0039, B1917_0325.
- Phosphatidylcholine <=> 1,2-Diacyl-sn-glycerol. Phosphatidylcholine + H2O <=> 1,2-Diacyl-sn-glycerol + Choline phosphate (R01312, EC 3.1.4.3). Catalysed by phospholipase C: B1917_2250.
- 1,2-Diacyl-sn-glycerol <=> Phosphatidate. ATP + 1,2-Diacyl-sn-glycerol <=> ADP + Phosphatidate (R02240, EC 2.7.1.107). Catalysed by diacylglycerol kinase (ATP): dgkA (B1917_3271).
- Phosphatidylethanolamine <=> 1,2-Diacyl-sn-glycerol. Phosphatidylethanolamine + H2O <=> 1,2-Diacyl-sn-glycerol + Ethanolamine phosphate (R02052, EC 3.1.4.3). Catalysed by phospholipase C: B1917_2250.
- ADP <=> ATP. ATP + NDP <=> ADP + Nucleoside triphosphate (R00331, EC 2.7.4.6). Catalysed by nucleoside-diphosphate kinase: ndk (B1917_1985).
- L-Ornithine <=> L-Glutamate 5-semialdehyde. L-Ornithine + 2-Oxoglutarate <=> L-Glutamate 5-semialdehyde + L-Glutamate (R00667, EC 2.6.1.13). Catalysed by ornithine--oxo-acid transaminase: rocD (B1917_3516).
- L-Glutamate 5-semialdehyde <=> L-Glutamyl 5-phosphate. L-Glutamate 5-semialdehyde + Orthophosphate + NADP+ <=> L-Glutamyl 5-phosphate + NADPH + H+ (R03313, EC 1.2.1.41). Catalysed by glutamate-5-semialdehyde dehydrogenase: proA (B1917_1819).
- N-Acetyl-L-glutamate 5-semialdehyde <=> N-Acetyl-L-glutamate 5-phosphate. N-Acetyl-L-glutamate 5-semialdehyde + Orthophosphate + NADP+ <=> N-Acetyl-L-glutamate 5-phosphate + NADPH + H+ (R03443, EC 1.2.1.38). Catalysed by N-acetyl-gamma-glutamyl-phosphate reductase: argC (B1917_0873).
- sn-Glycerol 3-phosphate <=> Glycerone phosphate. sn-Glycerol 3-phosphate + NAD+ <=> Glycerone phosphate + NADH + H+ (R00842, EC 1.1.1.94). Catalysed by glycerol-3-phosphate dehydrogenase (NAD(P)+): gpsA (B1917_3453).
- sn-Glycerol 3-phosphate <=> Glycerone phosphate. sn-Glycerol 3-phosphate + NADP+ <=> Glycerone phosphate + NADPH + H+ (R00844, EC 1.1.1.94). Catalysed by glycerol-3-phosphate dehydrogenase (NAD(P)+): gpsA.
- sn-Glycerol 3-phosphate <=> Glycerone phosphate. sn-Glycerol 3-phosphate + FAD <=> Glycerone phosphate + FADH2 (R00848, EC 1.1.5.3). Catalysed by glycerol-3-phosphate dehydrogenase: B1917_1208.
- sn-Glycerol 3-phosphate <=> 1-Acyl-sn-glycerol 3-phosphate. Acyl phosphate + sn-Glycerol 3-phosphate <=> 1-Acyl-sn-glycerol 3-phosphate + Orthophosphate (R12241, EC 2.3.1.275). Catalysed by acyl phosphate:glycerol-3-phosphate acyltransferase: B1917_2117.
- D-Ribulose 5-phosphate <=> D-Xylulose 5-phosphate (R01529, EC 5.1.3.1). Catalysed by ribulose-phosphate 3-epimerase: rpe (B1917_0557).
- 2-Polyprenyl-6-methoxyphenol <=> 2-Polyprenyl-6-methoxy-1,4-benzoquinone. 2-Polyprenyl-6-methoxyphenol + Oxygen <=> 2-Polyprenyl-6-methoxy-1,4-benzoquinone + H2O (R08773, EC 1.14.13.-). Catalysed by 2-octaprenyl-6-methoxyphenol hydroxylase: B1917_3195.
- 2-Polyprenyl-6-methoxy-1,4-benzoquinone <=> 2-Polyprenyl-3-methyl-6-methoxy-1,4-benzoquinone. 2-Polyprenyl-6-methoxy-1,4-benzoquinone + S-Adenosyl-L-methionine <=> 2-Polyprenyl-3-methyl-6-methoxy-1,4-benzoquinone + S-Adenosyl-L-homocysteine (R08774). Catalysed by demethylmenaquinone methyltransferase / 2-methoxy-6-polyprenyl-1,4-benzoquinol methylase: ubiE.
- 2-Polyprenyl-3-methyl-6-methoxy-1,4-benzoquinone <=> 2-Polyprenyl-3-methyl-5-hydroxy-6-methoxy-1,4-benzoquinone. 2-Polyprenyl-3-methyl-6-methoxy-1,4-benzoquinone + Reduced acceptor + Oxygen <=> 2-Polyprenyl-3-methyl-5-hydroxy-6-methoxy-1,4-benzoquinone + Acceptor + H2O (R08775, EC 1.14.13.-). Catalysed by 3-demethoxyubiquinol 3-hydroxylase: B1917_0670.
- D-Fructose 1,6-bisphosphate <=> Glycerone phosphate + D-Glyceraldehyde 3-phosphate (R01068, EC 4.1.2.13). Catalysed by fructose-bisphosphate aldolase, class II: fba (B1917_1441).
- D-Glyceraldehyde 3-phosphate <=> Glycerone phosphate (R01015, EC 5.3.1.1). Catalysed by triosephosphate isomerase (TIM): tpiA (B1917_2968).
- D-Glyceraldehyde 3-phosphate <=> 3-Phospho-D-glyceroyl phosphate. D-Glyceraldehyde 3-phosphate + Orthophosphate + NAD+ <=> 3-Phospho-D-glyceroyl phosphate + NADH + H+ (R01061, EC 1.2.1.12). Catalysed by glyceraldehyde 3-phosphate dehydrogenase (phosphorylating): gap (B1917_2847).
- D-Glyceraldehyde 3-phosphate + D-Fructose 6-phosphate <=> D-Erythrose 4-phosphate + D-Xylulose 5-phosphate. D-Fructose 6-phosphate + D-Glyceraldehyde 3-phosphate <=> D-Erythrose 4-phosphate + D-Xylulose 5-phosphate (R01067, EC 2.2.1.1). Catalysed by transketolase: tktA (B1917_2848).
- D-Glyceraldehyde 3-phosphate + Sedoheptulose 7-phosphate <=> D-Xylulose 5-phosphate + D-Ribose 5-phosphate. Sedoheptulose 7-phosphate + D-Glyceraldehyde 3-phosphate <=> D-Ribose 5-phosphate + D-Xylulose 5-phosphate (R01641, EC 2.2.1.1). Catalysed by transketolase: tktA.
- D-Ribose 5-phosphate <=> 5-Phospho-alpha-D-ribose 1-diphosphate. ATP + D-Ribose 5-phosphate <=> AMP + 5-Phospho-alpha-D-ribose 1-diphosphate (R01049, EC 2.7.6.1). Catalysed by ribose-phosphate pyrophosphokinase: prsA (B1917_0698).
- D-Ribose 5-phosphate <=> D-Ribulose 5-phosphate (R01056, EC 5.3.1.6). Catalysed by ribose 5-phosphate isomerase A: rpiA (B1917_2252).
- D-Glyceraldehyde 3-phosphate + Sedoheptulose 7-phosphate <=> D-Erythrose 4-phosphate + D-Fructose 6-phosphate. Sedoheptulose 7-phosphate + D-Glyceraldehyde 3-phosphate <=> D-Erythrose 4-phosphate + D-Fructose 6-phosphate (R08575, EC 2.2.1.2). Catalysed by transaldolase: talB (B1917_2405).
- D-Fructose 6-phosphate <=> D-Fructose 1,6-bisphosphate. D-Fructose 1,6-bisphosphate + H2O <=> D-Fructose 6-phosphate + Orthophosphate (R00762, EC 3.1.3.11). Catalysed by fructose-1,6-bisphosphatase I: fbp (B1917_3034).
- L-2-Aminoadipate <=> 2-Oxoadipate. L-2-Aminoadipate + 2-Oxoglutarate <=> 2-Oxoadipate + L-Glutamate (R01939, EC 2.6.1.39). Catalysed by 2-aminoadipate transaminase: B1917_3495, B1917_3696.
- 2-Oxoadipate <=> Glutaryl-CoA. 2-Oxoadipate + CoA + NAD+ <=> Glutaryl-CoA + CO2 + NADH + H+ (R01933, EC 1.2.1.-). Catalysed by dihydrolipoyl dehydrogenase: B1917_2106, odhL, lpdA; 2-oxoglutarate dehydrogenase E2 component (dihydrolipoamide succinyltransferase): odhB.
- Glutaryl-CoA <=> Crotonoyl-CoA. Glutaryl-CoA + Electron-transferring flavoprotein <=> Crotonoyl-CoA + Reduced electron-transferring flavoprotein + CO2 (R02488, EC 1.3.8.6). Catalysed by glutaryl-CoA dehydrogenase: gcdH (B1917_1459).
- Indole <=> L-Tryptophan. L-Serine + Indole <=> L-Tryptophan + H2O (R00674, EC 4.2.1.20). Catalysed by tryptophan synthase alpha chain: trpA; tryptophan synthase beta chain: trpB.
- L-Arginine <=> Urea + L-Ornithine. L-Arginine + H2O <=> L-Ornithine + Urea (R00551, EC 3.5.3.1). Catalysed by arginase: B1917_3517.
- L-Arginine <=> Agmatine. L-Arginine <=> Agmatine + CO2 (R00566, EC 4.1.1.19). Catalysed by arginine decarboxylase: B1917_0194.
- Agmatine <=> Putrescine. Agmatine + H2O <=> Putrescine + Urea (R01157, EC 3.5.3.11). Catalysed by agmatinase: B1917_1453.
- Prephenate <=> 3-(4-Hydroxyphenyl)pyruvate. Prephenate + NAD+ <=> 3-(4-Hydroxyphenyl)pyruvate + CO2 + NADH + H+ (R01728, EC 1.3.1.12). Catalysed by prephenate dehydrogenase: tyrA (B1917_2900).
- Isocitrate <=> Oxalosuccinate. Isocitrate + NADP+ <=> Oxalosuccinate + NADPH + H+ (R01899, EC 1.1.1.42). Catalysed by isocitrate dehydrogenase: icd (B1917_1372).
- Oxalosuccinate <=> 2-Oxoglutarate. Oxalosuccinate <=> 2-Oxoglutarate + CO2 (R00268, EC 1.1.1.42). Catalysed by isocitrate dehydrogenase: icd.
- (S)-Malate <=> Fumarate. (S)-Malate <=> Fumarate + H2O (R01082, EC 4.2.1.2). Catalysed by fumarate hydratase, class II: fumC (B1917_0252).
- D-Glucose 1-phosphate <=> alpha-D-Glucose 6-phosphate (R00959, EC 5.4.2.2). Catalysed by phosphomannomutase / phosphoglucomutase: pgm.
- alpha-D-Glucose 6-phosphate <=> beta-D-Glucose 6-phosphate (R02739, EC 5.3.1.9). Catalysed by glucose-6-phosphate isomerase: pgi (B1917_0680), pgi (B1917_1744).
- alpha-D-Glucose 6-phosphate <=> beta-D-Fructose 6-phosphate (R02740, EC 5.3.1.9). Catalysed by glucose-6-phosphate isomerase: pgi.
- alpha-D-Glucose 6-phosphate <=> D-Fructose 6-phosphate (R13199, EC 5.3.1.9). Catalysed by glucose-6-phosphate isomerase: pgi.
- D-Glucose 1-phosphate <=> D-Glucose 6-phosphate (R08639, EC 5.4.2.2). Catalysed by phosphomannomutase / phosphoglucomutase: pgm.
- D-Glucose 6-phosphate <=> D-Fructose 6-phosphate (R00771, EC 5.3.1.9). Catalysed by glucose-6-phosphate isomerase: pgi.
- 1D-myo-Inositol 3-phosphate <=> myo-Inositol. 1D-myo-Inositol 3-phosphate + H2O <=> myo-Inositol + Orthophosphate (R01187, EC 3.1.3.25). Catalysed by myo-inositol-1(or 4)-monophosphatase: B1917_1041, suhB (B1917_1693).
- Starch <=> Maltose + Dextrin. Starch <=> Dextrin + Maltose (R02112, EC 3.2.1.1). Catalysed by maltose alpha-D-glucosyltransferase / alpha-amylase: B1917_2526.
- Maltodextrin <=> Maltose. Maltodextrin + H2O <=> Maltose (R11262, EC 3.2.1.1). Catalysed by maltose alpha-D-glucosyltransferase / alpha-amylase: B1917_2526.
- L-Homoserine <=> O-Succinyl-L-homoserine. Succinyl-CoA + L-Homoserine <=> CoA + O-Succinyl-L-homoserine (R01777, EC 2.3.1.46). Catalysed by homoserine O-acetyltransferase/O-succinyltransferase: metX (B1917_0050).
- Succinate <=> Succinyl-CoA. ATP + Succinate + CoA <=> ADP + Orthophosphate + Succinyl-CoA (R00405, EC 6.2.1.5). Catalysed by succinyl-CoA synthetase alpha subunit: sucD (B1917_1316); succinyl-CoA synthetase beta subunit: sucC (B1917_1315).
- Succinate <=> Fumarate. Quinone + Succinate <=> Hydroquinone + Fumarate (R02164, EC 1.3.5.1). Catalysed by succinate dehydrogenase flavoprotein subunit: sdhA (B1917_2273); succinate dehydrogenase iron-sulfur subunit: sdhB (B1917_2272); succinate dehydrogenase cytochrome b subunit: sdhC (B1917_2275); succinate dehydrogenase membrane anchor subunit: sdhD (B1917_2274).
- Succinate <=> Succinyl-CoA. Succinyl-CoA + Acetate <=> Acetyl-CoA + Succinate (R10343, EC 2.8.3.18). Catalysed by succinyl-CoA:acetate CoA-transferase: B1917_1806.
- L-Threonine <=> Glycine. L-Threonine <=> Glycine + Acetaldehyde (R00751, EC 4.1.2.48). Catalysed by threonine aldolase: ltaE (B1917_2318).
- L-Threonine <=> 2-Oxobutanoate. L-Threonine <=> 2-Oxobutanoate + Ammonia (R00996, EC 4.3.1.19). Catalysed by threonine dehydratase: ilvA, tdcB.
- Fe-coproporphyrin III <=> Coproporphyrin III. Fe-coproporphyrin III + 2 H+ <=> Coproporphyrin III + Fe2+ (R11329, EC 4.99.1.9). Catalysed by protoporphyrin/coproporphyrin ferrochelatase: hemH.
- Aminofructose 6-phosphate <=> Iminoerythrose 4-phosphate. Aminofructose 6-phosphate + D-Ribose 5-phosphate <=> Iminoerythrose 4-phosphate + Sedoheptulose 7-phosphate (R06590, EC 2.2.1.1). Catalysed by transketolase: tktA.
- AMP <=> ADP. ATP + AMP <=> 2 ADP (R00127, EC 2.7.4.3). Catalysed by adenylate kinase: adk (B1917_1083).
- IMP <=> 1-(5'-Phosphoribosyl)-5-formamido-4-imidazolecarboxamide. IMP + H2O <=> 1-(5'-Phosphoribosyl)-5-formamido-4-imidazolecarboxamide (R01127, EC 3.5.4.10). Catalysed by phosphoribosylaminoimidazolecarboxamide formyltransferase / IMP cyclohydrolase: purH (B1917_3192).
- IMP <=> Xanthosine 5'-phosphate. IMP + NAD+ + H2O <=> Xanthosine 5'-phosphate + NADH + H+ (R01130, EC 1.1.1.205). Catalysed by IMP dehydrogenase: guaB (B1917_1227).
- Xanthosine 5'-phosphate <=> Xanthosine. Xanthosine 5'-phosphate + H2O <=> Xanthosine + Orthophosphate (R02719, EC 3.1.3.5). Catalysed by 5'-nucleotidase: B1917_0297; 5'/3'-nucleotidase: surE (B1917_2116).
- L-Asparagine <=> L-Aspartate. L-Asparagine + H2O <=> L-Aspartate + Ammonia (R00485, EC 3.5.1.1). Catalysed by L-asparaginase / beta-aspartyl-peptidase: B1917_2309.
- Sulfate <=> Adenylyl sulfate. ATP + Sulfate <=> Diphosphate + Adenylyl sulfate (R00529, EC 2.7.7.4). Catalysed by sulfate adenylyltransferase subunit 2: cysD (B1917_2877).
- L-Asparagine <=> L-Aspartate. ATP + L-Aspartate + L-Glutamine + H2O <=> AMP + Diphosphate + L-Asparagine + L-Glutamate (R00578, EC 6.3.5.4). Catalysed by asparagine synthase (glutamine-hydrolysing): B1917_0676.
- N-Acetylornithine <=> L-Ornithine. N-Acetylornithine + H2O <=> Acetate + L-Ornithine (R00669, EC 3.5.1.16). Catalysed by acetylornithine deacetylase: B1917_0439, B1917_3368.
- (S)-Lactate <=> Pyruvate. (S)-Lactate + NAD+ <=> Pyruvate + NADH + H+ (R00703, EC 1.1.1.27). Catalysed by L-lactate dehydrogenase: ldh (B1917_0381).
- Ethanol <=> Acetaldehyde. Ethanol + NAD+ <=> Acetaldehyde + NADH + H+ (R00754, EC 1.1.1.1). Catalysed by alcohol dehydrogenase: B1917_1252; S-(hydroxymethyl)glutathione dehydrogenase / alcohol dehydrogenase: adhI (B1917_3763).
- 5-Phosphoribosylamine <=> 5-Phospho-alpha-D-ribose 1-diphosphate. 5-Phosphoribosylamine + Diphosphate + L-Glutamate <=> L-Glutamine + 5-Phospho-alpha-D-ribose 1-diphosphate + H2O (R01072, EC 2.4.2.14). Catalysed by amidophosphoribosyltransferase: purF (B1917_2444).
- L-Leucine <=> 4-Methyl-2-oxopentanoate. L-Leucine + 2-Oxoglutarate <=> 4-Methyl-2-oxopentanoate + L-Glutamate (R01090, EC 2.6.1.42). Catalysed by branched-chain amino acid aminotransferase: ilvE, B1917_3351.
- Butanoyl-CoA <=> Crotonoyl-CoA. Butanoyl-CoA + FAD <=> FADH2 + Crotonoyl-CoA (R01175, EC 1.3.8.7). Catalysed by acyl-CoA dehydrogenase: B1917_0312, B1917_3398, B1917_3431.
- Apo-[acyl-carrier protein] <=> Acyl-carrier protein. CoA + Apo-[acyl-carrier protein] <=> Adenosine 3',5'-bisphosphate + Acyl-carrier protein (R01625, EC 2.7.8.7). Catalysed by holo-[acyl-carrier protein] synthase: acpS (B1917_1857).
- N-Acetylornithine <=> N-Acetyl-L-glutamate 5-semialdehyde. N-Acetylornithine + 2-Oxoglutarate <=> N-Acetyl-L-glutamate 5-semialdehyde + L-Glutamate (R02283, EC 2.6.1.11). Catalysed by acetylornithine/N-succinyldiaminopimelate aminotransferase: argD (B1917_3319), argD (B1917_3584).
- (S)-3-Hydroxybutanoyl-CoA <=> Crotonoyl-CoA. (S)-3-Hydroxybutanoyl-CoA <=> Crotonoyl-CoA + H2O (R03026, EC 4.2.1.150, 4.2.1.17). Catalysed by enoyl-CoA hydratase: B1917_0546; short-chain-enoyl-CoA hydratase: B1917_0446, B1917_1306, B1917_3429, B1917_3521, B1917_3718.
- (S)-2-Methylbutanoyl-CoA <=> 2-Methylbut-2-enoyl-CoA. (S)-2-Methylbutanoyl-CoA + Acceptor <=> 2-Methylbut-2-enoyl-CoA + Reduced acceptor (R03172, EC 1.3.8.7). Catalysed by acyl-CoA dehydrogenase: B1917_0312, B1917_3398, B1917_3431.
- 5-Phosphoribosylamine <=> 5'-Phosphoribosylglycinamide. ATP + 5-Phosphoribosylamine + Glycine <=> ADP + Orthophosphate + 5'-Phosphoribosylglycinamide (R04144, EC 6.3.4.13). Catalysed by phosphoribosylamine---glycine ligase: purD (B1917_2217).
- 5'-Phosphoribosyl-N-formylglycinamide <=> 2-(Formamido)-N1-(5'-phosphoribosyl)acetamidine. ATP + 5'-Phosphoribosyl-N-formylglycinamide + L-Glutamine + H2O <=> ADP + Orthophosphate + 2-(Formamido)-N1-(5'-phosphoribosyl)acetamidine + L-Glutamate (R04463, EC 6.3.5.3). Catalysed by phosphoribosylformylglycinamidine synthase: purL (B1917_1184).
- 2-(Formamido)-N1-(5'-phosphoribosyl)acetamidine <=> Aminoimidazole ribotide. ATP + 2-(Formamido)-N1-(5'-phosphoribosyl)acetamidine <=> ADP + Orthophosphate + Aminoimidazole ribotide (R04208, EC 6.3.3.1). Catalysed by phosphoribosylformylglycinamidine cyclo-ligase: purM (B1917_0246).
- Aminoimidazole ribotide <=> 5-Carboxyamino-1-(5-phospho-D-ribosyl)imidazole. ATP + Aminoimidazole ribotide + HCO3- <=> ADP + Orthophosphate + 5-Carboxyamino-1-(5-phospho-D-ribosyl)imidazole (R07404, EC 6.3.4.18). Catalysed by 5-(carboxyamino)imidazole ribonucleotide synthase: purK (B1917_1449).
- 5-Carboxyamino-1-(5-phospho-D-ribosyl)imidazole <=> 1-(5-Phospho-D-ribosyl)-5-amino-4-imidazolecarboxylate (R07405, EC 5.4.99.18). Catalysed by 5-(carboxyamino)imidazole ribonucleotide mutase: purE (B1917_1448).
- 1-(5-Phospho-D-ribosyl)-5-amino-4-imidazolecarboxylate <=> 1-(5'-Phosphoribosyl)-5-amino-4-(N-succinocarboxamide)-imidazole. ATP + 1-(5-Phospho-D-ribosyl)-5-amino-4-imidazolecarboxylate + L-Aspartate <=> ADP + Orthophosphate + 1-(5'-Phosphoribosyl)-5-amino-4-(N-succinocarboxamide)-imidazole (R04591, EC 6.3.2.6). Catalysed by phosphoribosylaminoimidazole-succinocarboxamide synthase: hemH (B1917_1443).
- 1-(5'-Phosphoribosyl)-5-amino-4-(N-succinocarboxamide)-imidazole <=> 1-(5'-Phosphoribosyl)-5-amino-4-imidazolecarboxamide. 1-(5'-Phosphoribosyl)-5-amino-4-(N-succinocarboxamide)-imidazole <=> Fumarate + 1-(5'-Phosphoribosyl)-5-amino-4-imidazolecarboxamide (R04559, EC 4.3.2.2). Catalysed by adenylosuccinate lyase: purB (B1917_0943).
- 1-(5'-Phosphoribosyl)-5-amino-4-imidazolecarboxamide <=> 1-(5'-Phosphoribosyl)-5-formamido-4-imidazolecarboxamide. 10-Formyltetrahydrofolate + 1-(5'-Phosphoribosyl)-5-amino-4-imidazolecarboxamide <=> Tetrahydrofolate + 1-(5'-Phosphoribosyl)-5-formamido-4-imidazolecarboxamide (R04560, EC 2.1.2.3). Catalysed by phosphoribosylaminoimidazolecarboxamide formyltransferase / IMP cyclohydrolase: purH.
- 5'-Phosphoribosylglycinamide <=> 5'-Phosphoribosyl-N-formylglycinamide. Formate + ATP + 5'-Phosphoribosylglycinamide <=> ADP + Orthophosphate + 5'-Phosphoribosyl-N-formylglycinamide (R06974, EC 6.3.1.21). Catalysed by phosphoribosylglycinamide formyltransferase 2: purT (B1917_0487).
- (2S,3S)-3-Hydroxy-2-methylbutanoyl-CoA <=> 2-Methylbut-2-enoyl-CoA. (2S,3S)-3-Hydroxy-2-methylbutanoyl-CoA <=> 2-Methylbut-2-enoyl-CoA + H2O (R04204, EC 4.2.1.17). Catalysed by enoyl-CoA hydratase: B1917_0546.
- 2-Octaprenyl-6-methoxy-1,4-benzoquinone <=> 2-Octaprenyl-3-methyl-6-methoxy-1,4-benzoquinone. 2-Octaprenyl-6-methoxy-1,4-benzoquinone + S-Adenosyl-L-methionine <=> 2-Octaprenyl-3-methyl-6-methoxy-1,4-benzoquinone + S-Adenosyl-L-homocysteine (R04990). Catalysed by demethylmenaquinone methyltransferase / 2-methoxy-6-polyprenyl-1,4-benzoquinol methylase: ubiE.
- 2-Octaprenyl-3-methyl-5-hydroxy-6-methoxy-1,4-benzoquinone <=> Ubiquinone-8. 2-Octaprenyl-3-methyl-5-hydroxy-6-methoxy-1,4-benzoquinone + S-Adenosyl-L-methionine <=> Ubiquinone-8 + S-Adenosyl-L-homocysteine (R05614, EC 2.1.1.64). Catalysed by 2-polyprenyl-6-hydroxyphenyl methylase / 3-demethylubiquinone-9 3-methyltransferase: ubiG.
- UDP-glucose <=> D-Glucose 1-phosphate. UTP + D-Glucose 1-phosphate <=> Diphosphate + UDP-glucose (R00289, EC 2.7.7.9). Catalysed by UTP--glucose-1-phosphate uridylyltransferase: B1917_3204.
- Prephytoene diphosphate <=> all-trans-Phytoene + Diphosphate (R07270, EC 2.5.1.32). Catalysed by 15-cis-phytoene synthase: B1917_2636.
- Enzyme N6-(dihydrolipoyl)lysine + NAD+ <=> Enzyme N6-(lipoyl)lysine + NADH + H+ (R07618, EC 1.8.1.4). Catalysed by dihydrolipoyl dehydrogenase: B1917_2106, odhL, lpdA.
- Pre-alcaligin + ATP <=> Alcaligin + Diphosphate + AMP (R13592, EC 6.3.2.-). Catalysed by alcaligin synthetase: alcC (B1917_1403).

## Other genes on the map
- B1917_2356: glycerol-3-phosphate acyltransferase PlsX [K03621; EC 2.3.1.274]
- alcB (B1917_1404): hydroxyputrescine acyltransferase [K28708; EC 2.3.1.-]

## Modules complete in this genome
- Valine/isoleucine biosynthesis, pyruvate => valine / 2-oxobutanoate => isoleucine (M00019)
- Shikimate pathway, phosphoenolpyruvate + erythrose-4P => chorismate (M00022)
- Tryptophan biosynthesis, chorismate => tryptophan (M00023)
- Phenylalanine biosynthesis, chorismate => phenylpyruvate => phenylalanine (M00024)
- Histidine biosynthesis, PRPP => histidine (M00026)
- Glyoxylate cycle (M00012)
- Ubiquinone biosynthesis, prokaryotes, chorismate (+ polyprenyl-PP) => ubiquinol (M00117)
- Pantothenate biosynthesis, valine/L-aspartate => pantothenate (M00119)
- Threonine biosynthesis, aspartate => homoserine => threonine (M00018)
- Heme biosynthesis, plants and bacteria, glutamate => heme (M00121)
- Leucine biosynthesis, 2-oxoisovalerate => 2-oxoisocaproate (M00432)
- Siroheme biosynthesis, glutamyl-tRNA => siroheme (M00846)

## Related pathways
- Glycolysis / Gluconeogenesis; Citrate cycle (TCA cycle); Pentose phosphate pathway; Ascorbate and aldarate metabolism; Mycolic acid biosynthesis; Ubiquinone and other terpenoid-quinone biosynthesis; Arginine biosynthesis; Purine metabolism; Alanine, aspartate and glutamate metabolism; Glycine, serine and threonine metabolism; Monobactam biosynthesis; Cysteine and methionine metabolism; Valine, leucine and isoleucine degradation; Valine, leucine and isoleucine biosynthesis; Lysine biosynthesis; Carbapenem biosynthesis; Histidine metabolism; Tryptophan metabolism; Phenylalanine, tyrosine and tryptophan biosynthesis; Novobiocin biosynthesis; Cyanoamino acid metabolism; Starch and sucrose metabolism; Streptomycin biosynthesis; Polyketide sugar unit biosynthesis; Glycerophospholipid metabolism; Glyoxylate and dicarboxylate metabolism; Butanoate metabolism; Riboflavin metabolism; Pantothenate and CoA biosynthesis; Porphyrin metabolism; Terpenoid backbone biosynthesis; Carotenoid biosynthesis; Biosynthesis of various plant secondary metabolites
